BPE_RA4 (Devlin-Moyer/macaw): Valine, leucine and isoleucine biosynthesis
Organism: an organism or community that the file does not name
15 reactions and 19 genes.

reaction | equation | compartment | EC | gene rule | PMID
R00226: pyruvate:pyruvate acetaldehydetransferase (decarboxylating); | CO2 + (S)-2-Acetolactate ⇌ 2 Pyruvate | system | 2.2.1.6 | BP0789 or BP0467 or BP0784 or BP3453 or BP0773 or BP1538 or BP0860 or BP1860 or BP1535 or BP0790 | -
R08648: pyruvate:2-oxobutanoate acetaldehydetransferase (decarboxylating) | Pyruvate + 2-Oxobutanoate ⇌ CO2 + (S)-2-Aceto-2-hydroxybutanoate | system | 2.2.1.6 | BP0789 or BP0467 or BP0784 or BP3453 or BP0773 or BP1538 or BP0860 or BP1860 or BP1535 or BP0790 | -
R05069: (S)-2-Aceto-2-hydroxybutanoate:NADP+ oxidoreductase (isomerizing) | (S)-2-Aceto-2-hydroxybutanoate ⇌ (R)-3-Hydroxy-3-methyl-2-oxopentanoate | system | 1.1.1.86, 5.4.99.3 | BP0791 | -
R05068: (R)-2,3-Dihydroxy-3-methylpentanoate:NADP+ oxidoreductase (isomerizing) | NADP+ + (R)-2,3-Dihydroxy-3-methylpentanoate ⇌ NADPH + H+ + (R)-3-Hydroxy-3-methyl-2-oxopentanoate | system | 1.1.1.86 | BP0791 | -
R00994: (2R,3S)-3-methylmalate:NAD+ oxidoreductase | NADH + CO2 + H+ + 2-Oxobutanoate ⇌ NAD+ + D-erythro-3-Methylmalate | system | 1.1.1.85 | BP2488 or BP1483 | -
R03898: 2-methylmaleate hydratase; | H2O + 2-Methylmaleate ⇌ D-erythro-3-Methylmalate | system | 4.2.1.35 | BP1481 or BP1482 or BP1356 | -
R01213: acetyl-CoA:3-methyl-2-oxobutanoate C-acetyltransferase (thioester-hydrolysing, carboxymethyl-forming); | CoA + alpha-Isopropylmalate ⇌ H2O + Acetyl-CoA + 3-Methyl-2-oxobutanoic acid | system | 2.3.3.13 | BP0131 | -
R04441: (R)-2,3-Dihydroxy-3-methylbutanoate hydro-lyase | (R)-2,3-Dihydroxy-3-methylbutanoate ⇌ H2O + 3-Methyl-2-oxobutanoic acid | system | 4.2.1.9 | BP0289 or BP3043 | -
R03896: (R)-2-Methylmalate hydro-lyase (2-methylmaleate-forming) | (R)-2-Methylmalate ⇌ H2O + 2-Methylmaleate | system | 4.2.1.35 | BP1481 or BP1482 or BP1356 | -
R03968: 2-Isopropylmalate hydro-lyase | alpha-Isopropylmalate ⇌ H2O + 2-Isopropylmaleate | system | 4.2.1.33 | BP1481 or BP1482 or BP1356 | -
R04001: 3-Isopropylmalate hydro-lyase | (2R,3S)-3-Isopropylmalate ⇌ H2O + 2-Isopropylmaleate | system | 4.2.1.33 | BP1481 or BP1482 or BP1356 | -
R04426: (2R,3S)-3-isopropylmalate:NAD+ oxidoreductase | NAD+ + (2R,3S)-3-Isopropylmalate ⇌ NADH + H+ + (2S)-2-Isopropyl-3-oxosuccinate | system | 1.1.1.85 | BP2488 or BP1483 | -
R04440: (R)-2,3-Dihydroxy-3-methylbutanoate:NADP+ oxidoreductase (isomerizing) | NADP+ + (R)-2,3-Dihydroxy-3-methylbutanoate ⇌ NADPH + H+ + 3-Hydroxy-3-methyl-2-oxobutanoic acid | system | 1.1.1.86 | BP0791 | -
R05071: (S)-2-Acetolactate methylmutase | (S)-2-Acetolactate ⇌ 3-Hydroxy-3-methyl-2-oxobutanoic acid | system | 1.1.1.86, 5.4.99.3 | BP0791 | -
R05070: (R)-2,3-Dihydroxy-3-methylpentanoate hydro-lyase | (R)-2,3-Dihydroxy-3-methylpentanoate ⇌ H2O + (S)-3-Methyl-2-oxopentanoic acid | system | 4.2.1.9 | BP0289 or BP3043 | -